Organism: Escherichia coli K-12 MG1655
Source: ECMDB

Proteins:
1-acyl-sn-glycerol-3-phosphate acyltransferase (plsC, b3018, P26647); Acyl carrier protein (acpP, b1094, P0A6A8); CDP-diacylglycerol--glycerol-3-phosphate 3-phosphatidyltransferase (pgsA, b1912, P0ABF8); CDP-diacylglycerol--serine O-phosphatidyltransferase (pssA, b2585, P23830); Cardiolipin synthase C (clsC, b1046, P75919); Glycerol-3-phosphate acyltransferase (plsB, b4041, P0A7A7); Glycerol-3-phosphate dehydrogenase [NAD(P)+] (gpsA, b3608, P0A6S7); Phosphatidate cytidylyltransferase (cdsA, b0175, P0ABG1); Phosphatidylglycerophosphatase A (pgpA, b0418, P18200); Phosphatidylglycerophosphatase B (pgpB, b1278, P0A924); Phosphatidylserine decarboxylase proenzyme (psd, b4160, P0A8K1)

Metabolites:
CDP-DG(14:0/16:0); CDP-DG(19:0cycv8c/19:0cycv8c); CDP-DG(19:1(9Z)/18:1(9Z)); CL(19:0cycv8c/19:0cycv8c/14:0/16:0); Carbon dioxide; Coenzyme A; Cytidine monophosphate; Cytidine triphosphate; DG(14:0/16:0/0:0); DG(19:0cycv8c/19:0cycv8c/0:0); DG(19:1(9Z)/18:1(9Z)/0:0); Dihydroxyacetone phosphate; Ethanolamine; Glycerol 3-phosphate; Hydrogen ion; L-Serine; LPA(18:1(9Z)/0:0); NADP; NADPH; Octadecenoyl-CoA (N-C18:1CoA); PE(19:0cycv8c/19:0cycv8c); PE(19:iso/19:iso); PG(14:0/16:0); PGP(14:0/16:0); PGP(18:1(9Z)/18:1(9Z)); PS(19:0cycv8c/19:0cycv8c); PS(19:iso/18:1(9Z)); PS(19:iso/19:iso); Phosphate; Pyrophosphate; Stearoyl-CoA; Water

Reactions of these enzymes among the pathway's metabolites:
1. Dihydroxyacetone phosphate + Hydrogen Ion + NADPH => NADP + Glycerol 3-phosphate; enzyme: Glycerol-3-phosphate dehydrogenase [NAD(P)+] (gpsA)
2. DG(14:0/16:0/0:0) + Cytidine triphosphate + Hydrogen Ion => CDP-DG(14:0/16:0) + Pyrophosphate; enzyme: Phosphatidate cytidylyltransferase (cdsA)
3. 2 CDP-DG(14:0/16:0) + Glycerol 3-phosphate => 2 PGP(14:0/16:0) + Cytidine monophosphate + Hydrogen Ion; enzyme: CDP-diacylglycerol--glycerol-3-phosphate 3-phosphatidyltransferase (pgsA)
4. PGP(14:0/16:0) + Water => PG(14:0/16:0) + Phosphate; enzyme: Phosphatidylglycerophosphatase A (pgpA), Phosphatidylglycerophosphatase B (pgpB)
5. DG(19:1(9Z)/18:1(9Z)/0:0) + Hydrogen Ion + Cytidine triphosphate => Pyrophosphate + CDP-DG(19:1(9Z)/18:1(9Z)); enzyme: Phosphatidate cytidylyltransferase (cdsA)
6. CDP-DG(19:1(9Z)/18:1(9Z)) + Glycerol 3-phosphate => Hydrogen Ion + Cytidine monophosphate + PGP(18:1(9Z)/18:1(9Z)); enzyme: CDP-diacylglycerol--glycerol-3-phosphate 3-phosphatidyltransferase (pgsA)

Pathway: phospholipid biosynthesis (CL(19:0cycv8c/19:0cycv8c/14:0/16:0)) (PW001434)